Reactions with no subsystem in Chlamydophila pecorum (strain ATCC VR-628 / E58) (part 1 of 3)
Subsystem of Path2Models BMID000000141644, a genome-scale metabolic model of Chlamydophila pecorum (strain ATCC VR-628 / E58). It holds 383 reactions and 150 genes.

- H(+) + 3-methyl-2-oxobutanoate + Enzyme N6-(lipoyl)lysine <-> CO(2) + [Dihydrolipoyllysine-residue (2-methylpropanoyl)transferase] S-(2-methylpropanoyl)dihydrolipoyllysine in the intracellular. 3-methyl-2-oxobutanoate:[dihydrolipoyllysine-residue (2-methylpropanoyl)transferase] lipoyllysine 2-oxidoreductase (decarboxylating, acceptor-2-methylpropanoylating) (EC 1.2.4.4), encoded by G5S_0669.
- H(+) + (S)-3-methyl-2-oxovalerate + Enzyme N6-(lipoyl)lysine <-> CO(2) + [Dihydrolipoyllysine-residue (2-methylpropanoyl)transferase] S-(2-methylbutanoyl)dihydrolipoyllysine in the intracellular. (S)-3-Methyl-2-oxopentanoate:[dihydrolipoyllysine-residue (2-methylpropanoyl)transferase] lipoyllysine 2-oxidoreductase (decarboxylating, acceptor-2-methylpropanoylating) (EC 1.2.4.4), encoded by G5S_0669.
- H(+) + 4-methyl-2-oxopentanoate + Enzyme N6-(lipoyl)lysine <-> CO(2) + [Dihydrolipoyllysine-residue (2-methylpropanoyl)transferase] S-(3-methylbutanoyl)dihydrolipoyllysine in the intracellular. 4-methyl-2-oxopentanoate:[dihydrolipoyllysine-residue (2-methylpropanoyl)transferase] lipoyllysine 2-oxidoreductase (decarboxylating, acceptor-2-methylpropanoylating) (EC 1.2.4.4), encoded by G5S_0669.
- CoA + pyruvate + NAD(+) <-> NADH(2-) + CO(2) + acetyl-CoA(4-) in the intracellular. pyruvate:NAD+ 2-oxidoreductase (CoA-acetylating) (EC 1.2.1.-, 1.2.1.51, 1.2.4.1, 1.8.1.4, 2.3.1.12), encoded by G5S_0209 or G5S_0830 or G5S_0831 or G5S_0832 or MetaCyc_GHCA_197_MONOMER.
- acetyl-CoA(4-) + Carboxybiotin-carboxyl-carrier protein <-> malonyl-CoA(5-) + Holo-[carboxylase] in the intracellular. Acetyl-CoA:carbon-dioxide ligase (ADP-forming) (EC 6.4.1.2), encoded by G5S_0684 or G5S_0720 or G5S_0951 or G5S_0952.
- ATP + bicarbonate + Holo-[carboxylase] <-> Carboxybiotin-carboxyl-carrier protein + ADP + phosphate in the intracellular. biotin-carboxyl-carrier-protein:carbon-dioxide ligase (ADP-forming) (EC 6.3.4.14), encoded by G5S_0951 or G5S_0684 or G5S_0720 or G5S_0952.
- (R)-dihydrolipoamide + acetyl-CoA(4-) <-> CoA + S-acetyldihydrolipoamide in the intracellular. MNXR55828_i (EC 2.3.1.12), encoded by MetaCyc_GHCA_765_MONOMER.
- CoA + acetoacetyl-CoA <-> 2 acetyl-CoA(4-) in the intracellular. MNXR61851_i (EC 2.3.1.9), no gene assigned.
- H(+) + ADP + phosphate + malonyl-CoA <-> acetyl-CoA(4-) + ATP + bicarbonate in the intracellular. MNXR61852_i (EC 6.4.1.2), encoded by MetaCyc_GHCA_877_MONOMER or MetaCyc_GHCA_627_MONOMER or MetaCyc_GHCA_662_MONOMER or MetaCyc_GHCA_876_MONOMER.
- 2 H(+) + carbamoyl phosphate(2-) + 2 ADP + phosphate <-> NH4(+) + 2 ATP + bicarbonate in the intracellular. R07641 (EC 6.3.4.16, 6.3.5.5), no gene assigned.
- oxaloacetate + phosphate <-> bicarbonate + phosphoenolpyruvate in the intracellular. MNXR6776_i (EC 4.1.1.31), no gene assigned.
- H(+) + a carboxylated-biotinylated [BCCP dimer] + ADP + phosphate <-> ATP + bicarbonate + a biotinylated [BCCP dimer] in the intracellular. MNXR20175_i (EC 6.3.4.14), no gene assigned.
- 2 a biotinylated [BCCP monomer] <-> a biotinylated [BCCP dimer] in the intracellular. MNXR22800_i, no gene assigned.
- a biotinylated [BCCP dimer] + malonyl-CoA <-> a carboxylated-biotinylated [BCCP dimer] + acetyl-CoA(4-) in the intracellular. MNXR63875_i (EC 6.4.1.2), encoded by MetaCyc_GHCA_627_MONOMER or MetaCyc_GHCA_662_MONOMER or MetaCyc_GHCA_876_MONOMER.
- CoA + a [pyruvate dehydrogenase E2 protein] N6-S-acetyldihydrolipoyl-L-lysine <-> a [pyruvate dehydrogenase E2 protein] N6-dihydrolipoyl-L-lysine + acetyl-CoA(4-) in the intracellular. MNXR24111_i (EC 2.3.1.12), encoded by MetaCyc_GHCA_765_MONOMER.
- H(+) + NADH(2-) + a [pyruvate dehydrogenase E2 protein] N6-lipoyl-L-lysine <-> a [pyruvate dehydrogenase E2 protein] N6-dihydrolipoyl-L-lysine + NAD(+) in the intracellular. MNXR24110_i (EC 1.8.1.4), no gene assigned.
- CoA + 2-oxoglutarate + NAD(+) <-> NADH(2-) + CO(2) + succinyl-CoA(5-) in the intracellular. 2-Oxoglutarate dehydrogenase complex (EC 1.2.1.52, 1.2.4.2, 1.8.1.4, 2.3.1.61), encoded by G5S_0209 or G5S_0542 or G5S_0761 or G5S_0762.
- 2 H(+) + 2-oxoglutarate + Enzyme N6-(lipoyl)lysine <-> CO(2) + [Dihydrolipoyllysine-residue succinyltransferase] S-succinyldihydrolipoyllysine in the intracellular. 2-oxoglutarate:[dihydrolipoyllysine-residue succinyltransferase]-lipoyllysine 2-oxidoreductase (decarboxylating, acceptor-succinylating) (EC 1.2.4.2), encoded by G5S_0209 or G5S_0542 or G5S_0761 or G5S_0762.
- 2-Hydroxymuconate semialdehyde + CO(2) <-> H(+) + H(+) + 2-hydroxy-5-carboxymuconate-6-semialdehyde in the intracellular. MNXR62231_i, no gene assigned.
- H(+) + 2-hydroxy-5-carboxymuconate-6-semialdehyde <-> 3,4-dihydroxybenzoate + dioxygen in the intracellular. MNXR21085_i, no gene assigned.
- 2 Fe(2+) + 2 dioxygen <-> 2 Fe(3+) + 2 superoxide in the intracellular. MNXR22215_i, no gene assigned.
- H(+) + Fe(2+) + hydrogen peroxide <-> Fe(3+) + H2O + hydroxyl in the intracellular. MNXR62621_i, no gene assigned.
- H(+) + 8-oxo-dGTP <-> dGTP(3-) + hydroxyl in the intracellular. MNXR62372_i, no gene assigned.
- H(+) + 8-oxo-GTP <-> GTP + hydroxyl in the intracellular. MNXR62371_i, no gene assigned.
- H2O + dGTP(3-) + an oxidized flavodoxin <-> a reduced flavodoxin + GTP in the intracellular. MNXR24366_i, no gene assigned.
- H2O + dATP + an oxidized flavodoxin <-> ATP + a reduced flavodoxin in the intracellular. MNXR24365_i, no gene assigned.
- 7-oxoheptanoyl-[acyl-carrier-protein]: + an oxidized flavodoxin + H2O <-> a pimelyl-[acp] + a reduced flavodoxin + H(+) in the intracellular. RXN-13837, no gene assigned.
- H(+) + a pimelyl-[acp] + L-alanine zwitterion <-> 8-amino-7-oxononanoic acid zwitterion + CO(2) + holo-[acyl-carrier protein] in the intracellular. MNXR37414_i (EC 2.3.1.47), encoded by MetaCyc_GHCA_102_MONOMER or MetaCyc_GHCA_1016_MONOMER.
- CO(2) + a 3-oxo-myristoyl-[acp] + holo-[acyl-carrier protein] <-> a dodecanoyl-[acp] + a malonyl-[acp] in the intracellular. MNXR37884_i (EC 2.3.1.41), no gene assigned.
- CO(2) + a 3-oxo-octanoyl-[acp] + holo-[acyl-carrier protein] <-> a malonyl-[acp] + a hexanoyl-[acp] in the intracellular. MNXR37881_i (EC 2.3.1.41), no gene assigned.
- CoA + CO(2) + a 3-oxo-behenoyl-[acp] <-> icosanoyl-CoA(4-) + a malonyl-[acp] in the intracellular. MNXR24531_i (EC 2.3.1.41), encoded by MetaCyc_GHCA_109_MONOMER or MetaCyc_GHCA_774_MONOMER.
- CO(2) + a 3-oxo-decanoyl-[acp] + holo-[acyl-carrier protein] <-> an octanoyl-[acp] + a malonyl-[acp] in the intracellular. MNXR37882_i (EC 2.3.1.41), no gene assigned.
- ATP + octanoate + holo-[acyl-carrier protein] <-> diphosphate(3-) + AMP + an octanoyl-[acp] in the intracellular. MNXR37668_i (EC 6.2.1.20), encoded by MetaCyc_GHCA_103_MONOMER or MetaCyc_GHCA_290_MONOMER.
- H(+) + NADH(2-) + a trans oct-2-enoyl-[acp] <-> an octanoyl-[acp] + NAD(+) in the intracellular. MNXR23950_i (EC 1.3.1.9), encoded by MetaCyc_GHCA_670_MONOMER.
- H(+) + NADPH + a trans oct-2-enoyl-[acp] <-> NADP(+) + an octanoyl-[acp] in the intracellular. MNXR23869_i (EC 1.3.1.39), no gene assigned.
- an octanoyl-[acp] + lipoylprotein <-> a [lipoyl-carrier protein] N6-octanoyl-L-lysine + holo-[acyl-carrier protein] in the intracellular. MNXR63989_i (EC 2.3.1.181), no gene assigned.
- ATP + octanoate + lipoylprotein <-> diphosphate(3-) + AMP + a [lipoyl-carrier protein] N6-octanoyl-L-lysine in the intracellular. MNXR63877_i, no gene assigned.
- 2 5'-deoxyadenosine + 2 L-methionine zwitterion + a [lipoyl-carrier protein] N6-lipoyl-L-lysine <-> 2 S-adenosyl-L-methionine + a [lipoyl-carrier protein] N6-octanoyl-L-lysine + 2 hydrogen sulfide in the intracellular. MNXR63990_i (EC 2.8.1.8), encoded by MetaCyc_GHCA_198_MONOMER.
- 2 H(+) + an epoxyqueuosine34 in tRNA + adenine + L-methionine zwitterion <-> a 7-aminomethyl-7-deazaguanosine34 in tRNA + S-adenosyl-L-methionine in the intracellular. MNXR24120_i (EC 2.4.99.17), no gene assigned.
- 7-ammoniomethyl-7-deazaguanine + a guanine34 in tRNA <-> a 7-aminomethyl-7-deazaguanosine34 in tRNA + guanine in the intracellular. MNXR63854_i (EC 2.4.2.29), encoded by MetaCyc_GHCA_849_MONOMER.
- H2O + guanosine <-> aldehydo-D-ribose + guanine in the intracellular. MNXR24172_i (EC 3.2.2.1), encoded by MetaCyc_GHCA_677_MONOMER.
- beta-D-ribose <-> aldehydo-D-ribose in the intracellular. MNXR24255_i, no gene assigned.
- H2O + purine ribonucleoside <-> aldehydo-D-ribose + purine nucleobase in the intracellular. MNXR37246_i (EC 3.2.2.1), encoded by MetaCyc_GHCA_677_MONOMER.
- H2O + xanthosine <-> aldehydo-D-ribose + 9H-xanthine in the intracellular. MNXR24171_i (EC 3.2.2.1), encoded by MetaCyc_GHCA_677_MONOMER.
- H2O + inosine <-> aldehydo-D-ribose + hypoxanthine in the intracellular. MNXR20463_i (EC 3.2.2.2), no gene assigned.
- H2O + cytidine <-> aldehydo-D-ribose + cytosine in the intracellular. MNXR5507_i (EC 3.2.2.-), no gene assigned.
- H2O + uridine <-> uracil + aldehydo-D-ribose in the intracellular. MNXR6175_i (EC 3.2.2.3), no gene assigned.
- uracil + an AP(apurinic or apyrimidinic) site created by glycosylic bond cleavage <-> a DNA with uracil in the intracellular. MNXR24137_i (EC 3.2.2.27), encoded by MetaCyc_GHCA_252_MONOMER.
- H(+) + queuine + a guanine34 in tRNA <-> guanine + queuosine at position 34 of a tRNA in the intracellular. MNXR62085_i (EC 2.4.2.29), encoded by MetaCyc_GHCA_849_MONOMER.
- an epoxyqueuosine34 in tRNA <-> queuosine at position 34 of a tRNA in the intracellular. MNXR49556_i, no gene assigned.
- H(+) + S-adenosyl-L-homocysteine + tRNA containing 5-methylaminomethyl-2-thiouridylate <-> S-adenosyl-L-methionine + a tRNA containing 5-aminomethyl-2-thiouridine in the intracellular. S-adenosyl-L-methionine:tRNA 5-methylaminomethyl-2-thiouridine methyltransferase (EC 2.1.1.61), encoded by MetaCyc_GHCA_636_MONOMER.
- 2 H(+) + 2-iminoacetate + 5'-deoxyadenosine + L-methionine zwitterion + 4-methylphenol + an oxidized electron acceptor <-> S-adenosyl-L-methionine + AH2 + L-tyrosine zwitterion in the intracellular. MNXR57578_i (EC 4.1.99.19), no gene assigned.
- AH2 + fumarate(2-) <-> succinate(2-) + an oxidized electron acceptor in the intracellular. succinate:acceptor oxidoreductase (EC 1.3.99.1), encoded by G5S_0248 or G5S_0249 or G5S_0250 or MetaCyc_GHCA_233_MONOMER or MetaCyc_GHCA_234_MONOMER or MetaCyc_GHCA_235_MONOMER.
- H2O + 3-demethylubiquinol-8 + an oxidized electron acceptor <-> 5-methoxy-2-methyl-3-octaprenylhydroquinone + AH2 + dioxygen in the intracellular. MNXR62055_i (EC 1.14.-.-), no gene assigned.
- H(+) + 5-methoxy-2-methyl-3-octaprenylhydroquinone + S-adenosyl-L-homocysteine <-> S-adenosyl-L-methionine + 6-methoxy-2-octaprenylhydroquinone in the intracellular. MNXR36762_i (EC 2.1.1.201), encoded by MetaCyc_GHCA_520_MONOMER.
- H2O + NADP(+) + 6-methoxy-2-octaprenylhydroquinone <-> H(+) + 2-methoxy-6-(all-trans-octaprenyl)phenol + dioxygen + NADPH in the intracellular. MNXR36761_i (EC 1.14.13.-), no gene assigned.
- 2 H(+) + 2 superoxide <-> hydrogen peroxide + dioxygen in the intracellular. superoxide:superoxide oxidoreductase (EC 1.15.1.1), encoded by MetaCyc_GHCA_626_MONOMER.
- H(+) + 2-iminoacetate + hydrogen peroxide <-> glycine + dioxygen in the intracellular. MNXR22261_i (EC 1.4.3.19), no gene assigned.
- glycine + a [glycine-cleavage complex H protein] N6-lipoyl-L-lysine <-> a [glycine-cleavage complex H protein] N6-aminomethyldihydrolipoyl-L-lysine + CO(2) in the intracellular. MNXR20389_i (EC 1.4.4.2), no gene assigned.
- a [glycine-cleavage complex H protein] N6-aminomethyldihydrolipoyl-L-lysine + (6S)-5,6,7,8-tetrahydrofolate <-> a [glycine-cleavage complex H protein] N6-dihydrolipoyl-L-lysine + NH4(+) + (6R)-5,10-methylenetetrahydrofolate in the intracellular. MNXR20390_i (EC 2.1.2.10), no gene assigned.
- H(+) + NADH(2-) + a [glycine-cleavage complex H protein] N6-lipoyl-L-lysine <-> a [glycine-cleavage complex H protein] N6-dihydrolipoyl-L-lysine + NAD(+) in the intracellular. MNXR23378_i (EC 1.8.1.4), no gene assigned.
- H(+) + NADH(2-) + lipoamide <-> (R)-dihydrolipoamide + NAD(+) in the intracellular. Dihydrolipoamide:NAD+ oxidoreductase (EC 1.8.1.4), encoded by MetaCyc_GHCA_197_MONOMER.
- DNA + NAD(+) + (deoxynucleotides)(m) <-> AMP + beta-nicotinamide D-ribonucleotide + (deoxynucleotides)(m) in the intracellular. MNXR61938_i (EC 6.5.1.2), encoded by MetaCyc_GHCA_912_MONOMER.
- H(+) + NADH(2-) + a [lipoyl-carrier protein] N6-lipoyl-L-lysine <-> a [lipoyl-carrier protein] N6-dihydrolipoyl-L-lysine + NAD(+) in the intracellular. MNXR61473_i (EC 1.8.1.4), encoded by MetaCyc_GHCA_197_MONOMER.
- H(+) + NADH(2-) + an [apo BCAA dehydrogenase E2 protein] N6-lipoyl-L-lysine <-> an [apo BCAA dehydrogenase E2 protein] N6-dihydrolipoyl-L-lysine + NAD(+) in the intracellular. MNXR22918_i (EC 1.8.1.4), no gene assigned.
- isobutyryl-CoA + an [apo BCAA dehydrogenase E2 protein] N6-dihydrolipoyl-L-lysine <-> an [apo BCAA dehydrogenase E2 protein] N6-S-[2-methylpropanoyl]dihydrolipoyl-L-lysine + CoA in the intracellular. MNXR19382_i (EC 2.3.1.168), no gene assigned.
- H(+) + 3-methyl-2-oxobutanoate + an [apo BCAA dehydrogenase E2 protein] N6-lipoyl-L-lysine <-> an [apo BCAA dehydrogenase E2 protein] N6-S-[2-methylpropanoyl]dihydrolipoyl-L-lysine + CO(2) in the intracellular. MNXR61463_i (EC 1.2.4.4), encoded by MetaCyc_GHCA_613_MONOMER.
- H(+) + a 2(R)-hydroperoxy fatty acid <-> CO(2) + H2O + fatty aldehyde in the intracellular. MNXR63219_i, no gene assigned.
- H(+) + formate <-> CO(2) + H2 in the intracellular. R09094, no gene assigned.
- CO(2) + phosphoenolpyruvate + IDP <-> ITP(3-) + oxaloacetate in the intracellular. MNXR62608_i (EC 4.1.1.32), encoded by MetaCyc_GHCA_179_MONOMER.
- H(+) + a hexanoyl-[acp] + malonyl-CoA <-> CoA + CO(2) + a 3-oxo-octanoyl-[acp] in the intracellular. MNXR63793_i (EC 2.3.1.41), encoded by MetaCyc_GHCA_109_MONOMER or MetaCyc_GHCA_774_MONOMER.
- H(+) + NADPH + a 3-oxo-octanoyl-[acp] <-> a (R)-3-hydroxyoctanoyl-[acp] + NADP(+) in the intracellular. MNXR23868_i (EC 1.1.1.100), no gene assigned.
- H2O + a trans oct-2-enoyl-[acp] <-> a (R)-3-hydroxyoctanoyl-[acp] in the intracellular. MNXR20007_i (EC 4.2.1.59), no gene assigned.
- (4S)-4-hydroxy-2,3,4,5-tetrahydro-(2S)-dipicolinate + NADPH + H(+) <-> (S)-2,3,4,5-tetrahydrodipicolinate(2-) + NADP(+) + H2O in the intracellular. RXN-14014, encoded by MetaCyc_GHCA_1013_MONOMER.
- H2O + heptadecane + formate + 2 NADP(+) <-> H(+) + octadecanal + dioxygen + 2 NADPH in the intracellular. Octadecanal alkane-lyase (EC 4.1.99.5), no gene assigned.
- H2O + octadecanal <-> H(+) + heptadecane + formate in the intracellular. MNXR62898_i (EC 4.1.99.-), no gene assigned.
- H2O + formyl-L-methionyl peptide <-> H(+) + formate + methionyl peptide in the intracellular. Formyl-L-methionyl peptide amidohydrolase (EC 3.5.1.88), encoded by MetaCyc_GHCA_600_MONOMER.
- H2O + N-formylkynurenine <-> 3 H(+) + L-kynurenine zwitterion + formate in the intracellular. MNXR37029_i (EC 3.5.1.9), no gene assigned.
- H(+) + NADPH + a stearoyl-[acp] <-> octadecanal + NADP(+) + holo-[acyl-carrier protein] in the intracellular. MNXR62451_i (EC 1.2.1.80), no gene assigned.
- CO(2) + a 3-oxoacyl-[acp] + holo-[acyl-carrier protein] <-> a malonyl-[acp] + acyl-[acyl-carrier protein] in the intracellular. MNXR61508_i (EC 2.3.1.41), encoded by MetaCyc_GHCA_109_MONOMER or MetaCyc_GHCA_774_MONOMER.
- CO(2) + an acetoacetyl-[acp] + holo-[acyl-carrier protein] <-> acetyl-[acyl-carrier protein] + a malonyl-[acp] in the intracellular. MNXR47463_i (EC 2.3.1.41), no gene assigned.
- CO(2) + a 3-oxo-dodecanoyl-[acp] + holo-[acyl-carrier protein] <-> a decanoyl-[acp] + a malonyl-[acp] in the intracellular. MNXR37883_i (EC 2.3.1.41), no gene assigned.
- H(+) + a decanoyl-[acp] + malonyl-CoA <-> CoA + CO(2) + a 3-oxo-dodecanoyl-[acp] in the intracellular. MNXR63795_i (EC 2.3.1.41), encoded by MetaCyc_GHCA_109_MONOMER or MetaCyc_GHCA_774_MONOMER.
- H(+) + NADPH + a 3-oxo-dodecanoyl-[acp] <-> a (R)-3-hydroxydodecanoyl-[acp] + NADP(+) in the intracellular. MNXR23874_i (EC 1.1.1.100), no gene assigned.
- H2O + a trans dodec-2-enoyl-[acp] <-> a (R)-3-hydroxydodecanoyl-[acp] in the intracellular. MNXR23875_i (EC 4.2.1.59), no gene assigned.
- H(+) + oxalatosuccinate(3-) + NADPH <-> D-threo-isocitrate(3-) + NADP(+) in the intracellular. MNXR5632_i (EC 1.1.1.-, 1.1.1.42), no gene assigned.
- H2O + cis-aconitate(3-) <-> D-threo-isocitrate(3-) in the intracellular. MNXR444_i (EC 4.2.1.3), no gene assigned.
- D-threo-isocitrate(3-) + NADP(+) <-> CO(2) + 2-oxoglutarate + NADPH in the intracellular. MNXR3069_i (EC 1.1.1.42), no gene assigned.
- 2-oxoglutarate + aromatic amino acid <-> L-glutamate + an aromatic oxo-acid in the intracellular. MNXR61606_i (EC 2.6.1.57), encoded by MetaCyc_GHCA_285_MONOMER.
- 2 H(+) + a [2-oxoglutarate dehydrogenase E2 protein] N6-lipoyl-L-lysine + 2-oxoglutarate <-> a [2-oxoglutarate dehydrogenase E2 protein] N6-S-succinyldihydrolipoyl-L-lysine + CO(2) in the intracellular. MNXR19607_i (EC 1.2.4.2), encoded by MetaCyc_GHCA_700_MONOMER.
- H(+) + a [2-oxoglutarate dehydrogenase E2 protein] N6-dihydrolipoyl-L-lysine + succinyl-CoA <-> CoA + a [2-oxoglutarate dehydrogenase E2 protein] N6-S-succinyldihydrolipoyl-L-lysine in the intracellular. MNXR63852_i (EC 2.3.1.61), encoded by MetaCyc_GHCA_507_MONOMER or MetaCyc_GHCA_701_MONOMER.
- H(+) + a dodecanoyl-[acp] + malonyl-CoA <-> CoA + CO(2) + a 3-oxo-myristoyl-[acp] in the intracellular. MNXR63796_i (EC 2.3.1.41), encoded by MetaCyc_GHCA_109_MONOMER or MetaCyc_GHCA_774_MONOMER.
- H(+) + NADPH + a 3-oxo-myristoyl-[acp] <-> NADP(+) + an (3R)-3-hydroxymyristoyl-[acp] in the intracellular. MNXR23878_i (EC 1.1.1.100), no gene assigned.
- UDP-N-acetyl-alpha-D-glucosamine(2-) + an (3R)-3-hydroxymyristoyl-[acp] <-> UDP-3-O-[(3R)-3-hydroxytetradecanoyl]-N-acetyl-alpha-D-glucosamine + holo-[acyl-carrier protein] in the intracellular. MNXR38095_i (EC 2.3.1.129), encoded by MetaCyc_GHCA_374_MONOMER.
- a cis-delta19-C38:1-[acp] + a malonyl-[acp] <-> a cis-delta21-3-oxo-C40:1-[acp] + CO(2) + holo-[acyl-carrier protein] in the intracellular. MNXR64018_i (EC 2.3.1.41), no gene assigned.
- H(+) + a cis-delta21-3-oxo-C40:1-[acp] + NADPH <-> a cis-delta21-3-hydroxyC40:1-[acp] + NADP(+) in the intracellular. MNXR64043_i (EC 1.1.1.100), no gene assigned.
- H(+) + NADPH + 3-oxo-docosapentaenoyl-CoA <-> NADP(+) + 3-hydroxy-docosapentaenoyl-CoA in the intracellular. MNXR62989_i (EC 1.1.1.100), encoded by MetaCyc_GHCA_776_MONOMER.
- H(+) + a cis-vaccen-2-enoyl-[acp] + NADPH <-> a cis-vaccenoyl-[acp] + NADP(+) in the intracellular. MNXR23894_i, no gene assigned.
- H(+) + cis-vaccenate + holo-[acyl-carrier protein] <-> a cis-vaccenoyl-[acp] + H2O in the intracellular. MNXR37890_i (EC 3.1.2.14), no gene assigned.
- H(+) + NADPH + a trans hex-2-enoyl-[acp] <-> NADP(+) + a hexanoyl-[acp] in the intracellular. MNXR23866_i (EC 1.3.1.39), encoded by MetaCyc_GHCA_670_MONOMER.
- H(+) + NADH(2-) + a trans hex-2-enoyl-[acp] <-> a hexanoyl-[acp] + NAD(+) in the intracellular. MNXR23949_i (EC 1.3.1.9), no gene assigned.
- H(+) + NADH(2-) + a [2-oxoglutarate dehydrogenase E2 protein] N6-lipoyl-L-lysine <-> a [2-oxoglutarate dehydrogenase E2 protein] N6-dihydrolipoyl-L-lysine + NAD(+) in the intracellular. MNXR22917_i (EC 1.8.1.4), no gene assigned.
- H(+) + NADH(2-) + a trans-2-enoyl-[acyl-carrier protein] <-> NAD(+) + acyl-[acyl-carrier protein] in the intracellular. acyl-[acyl-carrier-protein]:NAD+ oxidoreductase (EC 1.3.1.9), encoded by MetaCyc_GHCA_670_MONOMER.
- a 1,2-diacylglycerol-3-phosphate + holo-[acyl-carrier protein] <-> 1-acyl-sn-glycerol 3-phosphate + acyl-[acyl-carrier protein] in the intracellular. acyl-ACP:1-acyl-sn-glycerol-3-phosphate 2-O-acyltransferase (EC 2.3.1.51), encoded by MetaCyc_GHCA_460_MONOMER.
- a 1,2-diacylglycerol-3-phosphate + holo-[acyl-carrier protein] <-> 1-acyl-sn-glycerol 3-phosphate + a 2,3,4-saturated fatty acyl-[acp] in the intracellular. MNXR63931_i (EC 2.3.1.51), encoded by MetaCyc_GHCA_460_MONOMER.
- sn-glycerol 3-phosphate(2-) + acyl-[acyl-carrier protein] <-> 1-acyl-sn-glycerol 3-phosphate + holo-[acyl-carrier protein] in the intracellular. acyl-ACP:sn-glycerol-3-phosphate 1-O-acyltransferase (EC 2.3.1.15), encoded by MetaCyc_GHCA_72_MONOMER.
- a palmitoyl-[acp] + a malonyl-[acp] <-> a 3-oxo-stearoyl-[acp] + CO(2) + holo-[acyl-carrier protein] in the intracellular. RXN3O-1803, no gene assigned.
- H(+) + a 3-oxo-stearoyl-[acp] + NADPH <-> a (R)-3-hydroxystearoyl-[acp] + NADP(+) in the intracellular. MNXR23932_i (EC 1.1.1.100), no gene assigned.
- a trans-octadec-2-enoyl-[acp] + H2O <-> a (R)-3-hydroxystearoyl-[acp] in the intracellular. MNXR23933_i (EC 4.2.1.59), no gene assigned.
- H(+) + NADPH + a trans dodec-2-enoyl-[acp] <-> NADP(+) + a dodecanoyl-[acp] in the intracellular. MNXR23876_i (EC 1.3.1.39), encoded by MetaCyc_GHCA_670_MONOMER.
- ATP + laurate + holo-[acyl-carrier protein] <-> diphosphate(3-) + AMP + a dodecanoyl-[acp] in the intracellular. MNXR54932_i (EC 6.2.1.20), encoded by MetaCyc_GHCA_103_MONOMER or MetaCyc_GHCA_290_MONOMER.
- H(+) + NADH(2-) + a trans dodec-2-enoyl-[acp] <-> a dodecanoyl-[acp] + NAD(+) in the intracellular. MNXR23952_i (EC 1.3.1.9), no gene assigned.
- H(+) + NADH(2-) + a trans hexadecenoyl-[acp] <-> a palmitoyl-[acp] + NAD(+) in the intracellular. MNXR23954_i (EC 1.3.1.9), no gene assigned.
- 1-palmitoyl-sn-glycerol 3-phosphate + a palmitoyl-[acp] <-> dipalmitoyl phosphatidate + holo-[acyl-carrier protein] in the intracellular. MNXR38007_i (EC 2.3.1.51), encoded by MetaCyc_GHCA_460_MONOMER.
- CO(2) + a 3-oxo-hexanoyl-[acp] + holo-[acyl-carrier protein] <-> a butyryl-[acp] + a malonyl-[acp] in the intracellular. MNXR37880_i (EC 2.3.1.41), no gene assigned.
- H(+) + a butyryl-[acp] + malonyl-CoA <-> CoA + CO(2) + a 3-oxo-hexanoyl-[acp] in the intracellular. MNXR63792_i (EC 2.3.1.41), encoded by MetaCyc_GHCA_109_MONOMER or MetaCyc_GHCA_774_MONOMER.
- H(+) + NADPH + a 3-oxo-hexanoyl-[acp] <-> an (R)-3-hydroxyhexanoyl-[acp] + NADP(+) in the intracellular. MNXR23864_i (EC 1.1.1.100), no gene assigned.
- H2O + a trans hex-2-enoyl-[acp] <-> an (R)-3-hydroxyhexanoyl-[acp] in the intracellular. MNXR23865_i (EC 4.2.1.59), no gene assigned.
- H(+) + NADPH + a trans hexadecenoyl-[acp] <-> a palmitoyl-[acp] + NADP(+) in the intracellular. MNXR23883_i (EC 1.3.1.39), encoded by MetaCyc_GHCA_670_MONOMER.
- diphosphate(3-) + AMP + a palmitoyl-[acp] <-> palmitate + ATP + holo-[acyl-carrier protein] in the intracellular. MNXR62885_i (EC 6.2.1.20), no gene assigned.
- a 3-oxo-cis-Δ9-hexadecenoyl-[acp] + CO(2) + holo-[acyl-carrier protein] <-> a cis-Δ7-tetradecenoyl-[acp] + a malonyl-[acp] in the intracellular. MNXR37316_i (EC 2.3.1.41), no gene assigned.
- H(+) + a trans-Δ3-cis-Δ7-tetradecenoyl-[acp] + NADPH <-> a cis-Δ7-tetradecenoyl-[acp] + NADP(+) in the intracellular. MNXR20967_i (EC 1.3.1.10), encoded by MetaCyc_GHCA_670_MONOMER.
- H(+) + NADPH + a trans tetradec-2-enoyl-[acp] <-> NADP(+) + a myristoyl-[acp] in the intracellular. MNXR23880_i (EC 1.3.1.39), encoded by MetaCyc_GHCA_670_MONOMER.
- (KDO)2-(palmitoleoyl-myristoyl)-lipid A + holo-[acyl-carrier protein] <-> a myristoyl-[acp] + (KDO)2-(palmitoleoyl)-lipid IVA in the intracellular. MNXR37202_i (EC 2.3.1.-), no gene assigned.
- holo-[acyl-carrier protein] + Kdo2-lipid A(6-) <-> (KDO)2-(lauroyl)-lipid IVA + a myristoyl-[acp] in the intracellular. MNXR37201_i (EC 2.3.1.-), no gene assigned.
- ATP + myristate + holo-[acyl-carrier protein] <-> diphosphate(3-) + AMP + a myristoyl-[acp] in the intracellular. MNXR62884_i (EC 6.2.1.20), encoded by MetaCyc_GHCA_103_MONOMER or MetaCyc_GHCA_290_MONOMER.
- H(+) + NADH(2-) + a trans tetradec-2-enoyl-[acp] <-> a myristoyl-[acp] + NAD(+) in the intracellular. MNXR23953_i (EC 1.3.1.9), no gene assigned.
- H(+) + a myristoyl-[acp] + malonyl-CoA <-> CoA + CO(2) + a 3-oxo-palmitoyl-[acp] in the intracellular. MNXR63797_i (EC 2.3.1.41), encoded by MetaCyc_GHCA_109_MONOMER or MetaCyc_GHCA_774_MONOMER.
- H(+) + NADPH + a 3-oxo-palmitoyl-[acp] <-> an (R)-3-hydroxypalmitoyl-[acp] + NADP(+) in the intracellular. MNXR23882_i (EC 1.1.1.100), no gene assigned.
- H2O + a trans hexadecenoyl-[acp] <-> an (R)-3-hydroxypalmitoyl-[acp] in the intracellular. MNXR20008_i (EC 4.2.1.59), no gene assigned.
- H(+) + NADPH + a crotonyl-[acp] <-> NADP(+) + a butyryl-[acp] in the intracellular. MNXR23862_i (EC 1.3.1.39), encoded by MetaCyc_GHCA_670_MONOMER.
- H(+) + NADH(2-) + a crotonyl-[acp] <-> a butyryl-[acp] + NAD(+) in the intracellular. MNXR23948_i (EC 1.3.1.9), no gene assigned.
- H(+) + NADH(2-) + a trans-Δ2-decenoyl-[acp] <-> a decanoyl-[acp] + NAD(+) in the intracellular. MNXR23951_i (EC 1.3.1.9), no gene assigned.
- H(+) + NADPH + a trans-Δ2-decenoyl-[acp] <-> NADP(+) + a decanoyl-[acp] in the intracellular. MNXR23872_i (EC 1.3.1.39), no gene assigned.
- H(+) + a trans-2-enoyl-[acyl-carrier protein] + NADPH <-> NADP(+) + acyl-[acyl-carrier protein] in the intracellular. Acyl-[acyl-carrier protein]:NADP+ oxidoreductase (EC 1.3.1.10, 1.3.1.39), encoded by MetaCyc_GHCA_670_MONOMER.